Pathway: Metabolic pathways - Yersinia pestis Antiqua (biovar Antiqua) (part 6 of 9)
KEGG pathway ypa01100
Organism: Yersinia pestis Antiqua (biovar Antiqua) (Prokaryotes > Bacteria > Enterobacteria > Yersinia)
The steps and any description are KEGG's general ones. This genome's genes are matched to them by orthology.

Further reactions
Hydrogenobyrinate a,c diamide <=> Cob(II)yrinate a,c diamide. Hydrogenobyrinate a,c diamide + Cobalt ion + ATP + H2O <=> Cob(II)yrinate a,c diamide + Orthophosphate + ADP + H+ (R05227, EC 6.6.1.2). Catalysed by cobaltochelatase CobS: YPA_MT0060.
Hydroxypyruvate <=> D-Glycerate. D-Glycerate + NAD+ <=> Hydroxypyruvate + NADH + H+ (R01388, EC 1.1.1.81). Catalysed by glyoxylate/hydroxypyruvate/2-ketogluconate reductase: YPA_3006.
D-Glycerate <=> 2-Phospho-D-glycerate. D-Glycerate + ATP <=> 2-Phospho-D-glycerate + ADP (R08572, EC 2.7.1.165). Catalysed by glycerate 2-kinase: YPA_3808.
2-Phosphoglycolate <=> Glycolate. 2-Phosphoglycolate + H2O <=> Glycolate + Orthophosphate (R01334, EC 3.1.3.18). Catalysed by phosphoglycolate phosphatase: YPA_3313.
Glyoxylate + L-Glutamate <=> 2-Oxoglutarate + Glycine. Glycine + 2-Oxoglutarate <=> Glyoxylate + L-Glutamate (R00372, EC 2.6.1.-). Catalysed by 2-aminoadipate transaminase: YPA_1318.
Glyoxylate <=> Glycine. L-Alanine + Glyoxylate <=> Pyruvate + Glycine (R00369, EC 2.6.1.-). Catalysed by 2-aminoadipate transaminase: YPA_1318.
Hydroxypyruvate <=> D-Glycerate. D-Glycerate + NADP+ <=> Hydroxypyruvate + NADPH + H+ (R01392, EC 1.1.1.79, 1.1.1.81). Catalysed by glyoxylate/hydroxypyruvate/2-ketogluconate reductase: YPA_3006.
Uridine <=> alpha-D-Ribose 1-phosphate. Uridine + Orthophosphate <=> Uracil + alpha-D-Ribose 1-phosphate (R01876, EC 2.4.2.2, 2.4.2.3). Catalysed by uridine phosphorylase: YPA_0238; purine/pyrimidine-nucleoside phosphorylase: YPA_2706.
Xylitol <=> D-Xylulose. Xylitol + NAD+ <=> D-Xylulose + NADH + H+ (R01896, EC 1.1.1.14). Catalysed by L-iditol 2-dehydrogenase: YPA_1997.
D-Xylulose <=> D-Xylulose 5-phosphate. ATP + D-Xylulose <=> ADP + D-Xylulose 5-phosphate (R01639, EC 2.7.1.17). Catalysed by xylulokinase: YPA_1009, YPA_4129.
Cob(II)yrinate a,c diamide <=> Adenosyl cobyrinate a,c diamide. 2 ATP + 2 Cob(II)yrinate a,c diamide + [Reduced NADPH---hemoprotein reductase] <=> 2 Triphosphate + 2 Adenosyl cobyrinate a,c diamide + [Oxidized NADPH---hemoprotein reductase] (R12184, EC 2.5.1.17). Catalysed by cob(I)alamin adenosyltransferase: YPA_1572.
5-Carboxy-2-pentenoyl-CoA <=> (3S)-3-Hydroxyadipyl-CoA. 5-Carboxy-2-pentenoyl-CoA + H2O <=> (3S)-3-Hydroxyadipyl-CoA (R06942, EC 4.2.1.17). Catalysed by 3-hydroxyacyl-CoA dehydrogenase / enoyl-CoA hydratase / 3-hydroxybutyryl-CoA epimerase: YPA_2097; 3-hydroxyacyl-CoA dehydrogenase / enoyl-CoA hydratase / 3-hydroxybutyryl-CoA epimerase / enoyl-CoA isomerase: YPA_3436.
(3S)-3-Hydroxyadipyl-CoA <=> 3-Oxoadipyl-CoA. (3S)-3-Hydroxyadipyl-CoA + NAD+ <=> 3-Oxoadipyl-CoA + NADH + H+ (R06941, EC 1.1.1.35). Catalysed by 3-hydroxyacyl-CoA dehydrogenase / enoyl-CoA hydratase / 3-hydroxybutyryl-CoA epimerase: YPA_2097; 3-hydroxyacyl-CoA dehydrogenase / enoyl-CoA hydratase / 3-hydroxybutyryl-CoA epimerase / enoyl-CoA isomerase: YPA_3436.
3-Oxoadipyl-CoA <=> Succinyl-CoA. Succinyl-CoA + Acetyl-CoA <=> CoA + 3-Oxoadipyl-CoA (R00829, EC 2.3.1.16). Catalysed by acetyl-CoA acyltransferase: YPA_2098, YPA_3437.
3,4-Dihydroxy-L-phenylalanine <=> 4,5-seco-Dopa. 3,4-Dihydroxy-L-phenylalanine + Oxygen <=> 4,5-seco-Dopa (R08836, EC 1.13.11.-). Catalysed by 4,5-DOPA dioxygenase extradiol: YPA_3132.
Coproporphyrin III <=> Fe-coproporphyrin III. Fe-coproporphyrin III + 2 H+ <=> Coproporphyrin III + Fe2+ (R11329, EC 4.99.1.9). Catalysed by protoporphyrin/coproporphyrin ferrochelatase: YPA_2610.
L-Leucine <=> 4-Methyl-2-oxopentanoate. L-Leucine + 2-Oxoglutarate <=> 4-Methyl-2-oxopentanoate + L-Glutamate (R01090, EC 2.6.1.42). Catalysed by branched-chain amino acid aminotransferase: YPA_0123.
Oxaloacetate <=> L-Aspartate. L-Aspartate + 2-Oxoglutarate <=> Oxaloacetate + L-Glutamate (R00355, EC 2.6.1.1). Catalysed by aspartate aminotransferase: YPA_0704.
Pyruvate <=> L-Alanine. L-Alanine + 2-Oxoglutarate <=> Pyruvate + L-Glutamate (R00258, EC 2.6.1.2). Catalysed by alanine-synthesizing transaminase: YPA_2049.
N-Acetyl-L-citrulline <=> L-Citrulline. N-Acetyl-L-citrulline + H2O <=> Acetate + L-Citrulline (R09107, EC 3.5.1.16). Catalysed by acetylornithine deacetylase: YPA_0096.
Anthraniloyl-CoA <=> 2-Methylquinolin-4-ol. Anthraniloyl-CoA + 2 Malonyl-CoA <=> 2-Methylquinolin-4-ol + 3 CO2 + 3 CoA (R12049, EC 2.3.1.-). Catalysed by acyl carrier protein: YPA_1925.
Indoleglycerol phosphate <=> Indole. Indoleglycerol phosphate <=> Indole + D-Glyceraldehyde 3-phosphate (R02340, EC 4.2.1.20). Catalysed by tryptophan synthase alpha chain: YPA_1563; tryptophan synthase beta chain: YPA_1564.
Acetate <=> Acetyl-CoA. ATP + Acetate + CoA <=> AMP + Diphosphate + Acetyl-CoA (R00235, EC 6.2.1.1). Catalysed by acetyl-CoA synthetase: YPA_4031.
CO2 <=> Formate. CO2 + Hydrogen <=> Formate (R12754, EC 1.17.98.5). Catalysed by formate dehydrogenase (hydrogenase) / hydrogen-dependent carbon dioxide reductase: YPA_3938.
5,10-Methylenetetrahydrofolate <=> 5-Methyltetrahydrofolate. 5-Methyltetrahydrofolate + NAD+ <=> 5,10-Methylenetetrahydrofolate + NADH + H+ (R07168, EC 1.5.1.54). Catalysed by methylenetetrahydrofolate reductase (NADH): YPA_0266, YPA_3994.
Thiamin monophosphate <=> Thiamine. Thiamin monophosphate + H2O <=> Thiamine + Orthophosphate (R02135, EC 3.1.3.1, 3.1.3.100). Catalysed by alkaline phosphatase: YPA_1647; ribosome biogenesis GTPase / thiamine phosphate phosphatase: YPA_3919.
L-Tryptophan <=> Tryptamine. L-Tryptophan <=> Tryptamine + CO2 (R00685, EC 4.1.1.105, 4.1.1.28). Catalysed by aromatic-L-amino-acid/L-tryptophan decarboxylase: YPA_0905.
(S)-Allantoin <=> Allantoate. (S)-Allantoin + H2O <=> Allantoate (R02425, EC 3.5.2.5). Catalysed by allantoinase: YPA_2372.
L-Threonine <=> 2-Oxobutanoate. L-Threonine <=> 2-Oxobutanoate + Ammonia (R00996, EC 4.3.1.19). Catalysed by threonine dehydratase: YPA_0125, YPA_2996.
(Gal)1 (GlcNAc)2 (S)1 <=> (Gal)1 (GlcNAc)1 (S)1. G13074 + H2O <=> G01391 + N-Acetyl-D-glucosamine (R07809, EC 3.2.1.52). Catalysed by hexosaminidase: YPA_2464.
(Gal)1 (GlcNAc)2 (S)2 <=> (Gal)1 (GlcNAc)1 (S)1. G13073 + H2O <=> G01391 + N-Acetyl-D-glucosamine 6-sulfate (R07810, EC 3.2.1.52). Catalysed by hexosaminidase: YPA_2464.
7,8-Dihydroneopterin 3'-triphosphate <=> 6-Pyruvoyltetrahydropterin. 7,8-Dihydroneopterin 3'-triphosphate <=> 6-Pyruvoyltetrahydropterin + Triphosphate (R04286, EC 4.2.3.12). Catalysed by 6-pyruvoyltetrahydropterin/6-carboxytetrahydropterin synthase: YPA_2871.
N-Acetyl-D-mannosamine <=> N-Acetyl-D-mannosamine 6-phosphate. ATP + N-Acetyl-D-mannosamine <=> ADP + N-Acetyl-D-mannosamine 6-phosphate (R02705, EC 2.7.1.60). Catalysed by N-acylmannosamine kinase: YPA_2208.
L-Tyrosine <=> Tyramine. L-Tyrosine <=> Tyramine + CO2 (R00736, EC 4.1.1.28). Catalysed by aromatic-L-amino-acid/L-tryptophan decarboxylase: YPA_0905.
Ammonia <=> L-Glutamine. ATP + L-Glutamate + Ammonia <=> ADP + Orthophosphate + L-Glutamine (R00253, EC 6.3.1.2). Catalysed by glutamine synthetase: YPA_3517.
(2R)-3-Sulfolactate <=> 3-Sulfopyruvate. (2R)-3-Sulfolactate + NAD+ <=> 3-Sulfopyruvate + NADH + H+ (R07136, EC 1.1.1.37). Catalysed by malate dehydrogenase: YPA_0066.
3-Oxopropanoate <=> Acetyl-CoA. 3-Oxopropanoate + CoA + NAD+ <=> Acetyl-CoA + CO2 + NADH + H+ (R00705, EC 1.2.1.18, 1.2.1.27). Catalysed by malonate-semialdehyde dehydrogenase (acetylating) / methylmalonate-semialdehyde dehydrogenase: YPA_2524.
3-Oxopropanoate <=> Acetyl-CoA. 3-Oxopropanoate + CoA + NADP+ <=> Acetyl-CoA + CO2 + NADPH + H+ (R00706, EC 1.2.1.18). Catalysed by malonate-semialdehyde dehydrogenase (acetylating) / methylmalonate-semialdehyde dehydrogenase: YPA_2524.
O-Phospho-L-homoserine <=> L-Threonine. O-Phospho-L-homoserine + H2O <=> L-Threonine + Orthophosphate (R01466, EC 4.2.3.1). Catalysed by threonine synthase: YPA_4053.
Reduced FMN <=> FMN. Reduced FMN + NAD+ <=> FMN + NADH + H+ (R05705, EC 1.5.1.36, 1.5.1.41). Catalysed by flavin reductase (NADH): YPA_1142; NAD(P)H-flavin reductase: YPA_3438.
1-Dephospho-KDO2-lipid A <=> 1-PEtN-KDO2-lipid A. Phosphatidylethanolamine + 1-Dephospho-KDO2-lipid A <=> Diacylglycerol + 1-PEtN-KDO2-lipid A (R12202, EC 2.7.8.43). Catalysed by lipid A ethanolaminephosphotransferase: YPA_1723.
L-Serine <=> Pyruvate. L-Serine <=> Pyruvate + Ammonia (R00220, EC 4.3.1.17, 4.3.1.19). Catalysed by L-serine dehydratase: YPA_1143; threonine dehydratase: YPA_0125, YPA_2996.
8-Amino-7-(carboxyamino)nonanoate <=> Dethiobiotin. 8-Amino-7-(carboxyamino)nonanoate + ATP <=> Dethiobiotin + ADP + Orthophosphate (R12934, EC 6.3.3.3). Catalysed by dethiobiotin synthetase: YPA_1061, YPA_1629.
Decaprenol phosphate + UDP-N-acetyl-D-glucosamine <=> GlcNAc-pyrophosphoryldecaprenol. UDP-N-acetyl-D-glucosamine + Decaprenol phosphate <=> UMP + GlcNAc-pyrophosphoryldecaprenol (R12075, EC 2.7.8.35). Catalysed by UDP-GlcNAc:undecaprenyl-phosphate/decaprenyl-phosphate GlcNAc-1-phosphate transferase: YPA_0152.
1D-myo-Inositol 3-phosphate <=> myo-Inositol. 1D-myo-Inositol 3-phosphate + H2O <=> myo-Inositol + Orthophosphate (R01187, EC 3.1.3.25). Catalysed by myo-inositol-1(or 4)-monophosphatase: YPA_2340.
5-Hydroxy-L-tryptophan <=> Serotonin. 5-Hydroxy-L-tryptophan <=> Serotonin + CO2 (R02701, EC 4.1.1.28). Catalysed by aromatic-L-amino-acid/L-tryptophan decarboxylase: YPA_0905.
3,4-Dihydroxy-L-phenylalanine <=> Dopamine. 3,4-Dihydroxy-L-phenylalanine <=> Dopamine + CO2 (R02080, EC 4.1.1.28). Catalysed by aromatic-L-amino-acid/L-tryptophan decarboxylase: YPA_0905.
6-Phospho-D-gluconate <=> 2-Dehydro-3-deoxy-6-phospho-D-gluconate. 6-Phospho-D-gluconate <=> 2-Dehydro-3-deoxy-6-phospho-D-gluconate + H2O (R02036, EC 4.2.1.12). Catalysed by phosphogluconate dehydratase: YPA_2025.
(S)-Malate <=> Pyruvate + CO2. (S)-Malate + NADP+ <=> Pyruvate + CO2 + NADPH + H+ (R00216, EC 1.1.1.40). Catalysed by malate dehydrogenase (oxaloacetate-decarboxylating)(NADP+): YPA_2222.
sn-Glycerol 3-phosphate <=> 1-Acyl-sn-glycerol 3-phosphate. sn-Glycerol 3-phosphate + Acyl-CoA <=> 1-Acyl-sn-glycerol 3-phosphate + CoA (R00851, EC 2.3.1.15). Catalysed by glycerol-3-phosphate O-acyltransferase: YPA_3972.
1-Acyl-sn-glycerol 3-phosphate <=> Phosphatidate. Phosphatidate + CoA <=> 1-Acyl-sn-glycerol 3-phosphate + Acyl-CoA (R02241, EC 2.3.1.51). Catalysed by 1-acyl-sn-glycerol-3-phosphate acyltransferase: YPA_3119.
(S)-1-Pyrroline-5-carboxylate <=> L-Proline. L-Proline + NAD+ <=> (S)-1-Pyrroline-5-carboxylate + NADH + H+ (R01248, EC 1.5.1.2). Catalysed by pyrroline-5-carboxylate reductase: YPA_0323.
1,6-Anhydro-N-acetyl-beta-muramate <=> N-Acetylmuramic acid 6-phosphate. ATP + 1,6-Anhydro-N-acetyl-beta-muramate + H2O <=> ADP + N-Acetylmuramic acid 6-phosphate (R12755, EC 2.7.1.170). Catalysed by anhydro-N-acetylmuramic acid kinase: YPA_1718.
Prephenate <=> L-Arogenate. Oxaloacetate + L-Arogenate <=> L-Aspartate + Prephenate (R01731, EC 2.6.1.57). Catalysed by aromatic-amino-acid transaminase: YPA_3963.
alpha-D-Glucose 6-phosphate <=> D-Glucose 1-phosphate. D-Glucose 1-phosphate <=> alpha-D-Glucose 6-phosphate (R00959, EC 5.4.2.2). Catalysed by phosphoglucomutase: YPA_2414.
Pectin <=> Pectate. Pectin + n H2O <=> n Methanol + Pectate (R02362, EC 3.1.1.11). Catalysed by pectinesterase: YPA_3861.
L-Ornithine <=> D-Ornithine (R00672, EC 5.1.1.10). Catalysed by amino-acid racemase: YPA_2085; amino-acid racemase: YPA_1835.
L-Arogenate <=> L-Phenylalanine. L-Arogenate <=> L-Phenylalanine + H2O + CO2 (R00691, EC 4.2.1.51, 4.2.1.91). Catalysed by cyclohexadienyl dehydratase: YPA_2800; chorismate mutase / prephenate dehydratase: YPA_2773.
N-Acetyl-D-glucosamine <=> N-Acetyl-D-glucosamine 6-phosphate. ATP + N-Acetyl-D-glucosamine <=> ADP + N-Acetyl-D-glucosamine 6-phosphate (R01201, EC 2.7.1.59). Catalysed by N-acetylglucosamine kinase: YPA_1896.
L-Ornithine <=> Putrescine. L-Ornithine <=> Putrescine + CO2 (R00670, EC 4.1.1.17). Catalysed by ornithine decarboxylase: YPA_0304.
N-Acylsphingosine <=> Glucosylceramide. UDP-glucose + N-Acylsphingosine <=> UDP + Glucosylceramide (R01497, EC 2.4.1.80). Catalysed by ceramide glucosyltransferase: YPA_1365.
Hexadecanoic acid <=> Palmitoyl-CoA. ATP + Hexadecanoic acid + CoA <=> AMP + Palmitoyl-CoA + Diphosphate (R01280, EC 6.2.1.3). Catalysed by long-chain-fatty-acid---CoA ligase: YPA_1457, YPA_3561.
Ubiquinone + NADH + H+ => Ubiquinol + NAD+. Ubiquinone + NADH + H+ + 4 H+ <=> Ubiquinol + NAD+ + 4 H+ (R11945, EC 7.1.1.2). Catalysed by NADH-quinone oxidoreductase subunit A: YPA_2047; NADH-quinone oxidoreductase subunit B: YPA_2046; NADH-quinone oxidoreductase subunit E: YPA_2044; NADH-quinone oxidoreductase subunit F: YPA_2043; NADH-quinone oxidoreductase subunit G: YPA_2042; NADH-quinone oxidoreductase subunit H: YPA_2041; NADH-quinone oxidoreductase subunit I: YPA_2040; NADH-quinone oxidoreductase subunit J: YPA_2039; NADH-quinone oxidoreductase subunit K: YPA_2038; NADH-quinone oxidoreductase subunit L: YPA_2037; NADH-quinone oxidoreductase subunit M: YPA_2036; NADH-quinone oxidoreductase subunit N: YPA_2035; NADH-quinone oxidoreductase subunit C/D: YPA_2045.
D-Ribose 5-phosphate <=> 5-Phospho-alpha-D-ribose 1-diphosphate. ATP + D-Ribose 5-phosphate <=> AMP + 5-Phospho-alpha-D-ribose 1-diphosphate (R01049, EC 2.7.6.1). Catalysed by ribose-phosphate pyrophosphokinase: YPA_1396.
2-Oxoadipate <=> Glutaryl-CoA. 2-Oxoadipate + CoA + NAD+ <=> Glutaryl-CoA + CO2 + NADH + H+ (R01933, EC 1.2.1.-). Catalysed by dihydrolipoyl dehydrogenase: YPA_0105, YPA_2919; 2-oxoglutarate dehydrogenase E2 component (dihydrolipoamide succinyltransferase): YPA_0592.
Malonyl-[acyl-carrier protein] + Hexadecanoyl-[acp] <=> 3-Oxostearoyl-[acp]. Hexadecanoyl-[acp] + Malonyl-[acyl-carrier protein] <=> 3-Oxostearoyl-[acp] + Acyl-carrier protein + CO2 (R07762, EC 2.3.1.179, 2.3.1.41). Catalysed by 3-oxoacyl-[acyl-carrier-protein] synthase I: YPA_0748, YPA_2086; 3-oxoacyl-[acyl-carrier-protein] synthase II: YPA_0719, YPA_1924.
3-Oxostearoyl-[acp] <=> (3R)-3-Hydroxyoctadecanoyl-[acyl-carrier protein]. 3-Oxostearoyl-[acp] + NADPH + H+ <=> (3R)-3-Hydroxyoctadecanoyl-[acyl-carrier protein] + NADP+ (R07763, EC 1.1.1.100). Catalysed by 3-oxoacyl-[acyl-carrier protein] reductase: YPA_0749, YPA_1926.
(3R)-3-Hydroxyoctadecanoyl-[acyl-carrier protein] <=> (2E)-Octadecenoyl-[acp]. (3R)-3-Hydroxyoctadecanoyl-[acyl-carrier protein] <=> (2E)-Octadecenoyl-[acp] + H2O (R07764, EC 2.3.1.-, 4.2.1.-). Catalysed by 3-hydroxyacyl-[acyl-carrier-protein] dehydratase: YPA_0531, YPA_0747.
Octanoic acid <=> [Lipoyl-carrier protein E2]-N6-octanoyl-L-lysine. ATP + Octanoic acid + Lipoyl-carrier protein E2 <=> [Lipoyl-carrier protein E2]-N6-octanoyl-L-lysine + AMP + Diphosphate (R12429, EC 6.3.1.20). Catalysed by lipoate---protein ligase: YPA_1758.
Retinol <=> Retinal. Retinol + NAD+ <=> Retinal + NADH + H+ (R02124, EC 1.1.1.1). Catalysed by S-(hydroxymethyl)glutathione dehydrogenase / alcohol dehydrogenase: YPA_0797.
CoA <=> Acyl-carrier protein. CoA + Apo-[acyl-carrier protein] <=> Adenosine 3',5'-bisphosphate + Acyl-carrier protein (R01625, EC 2.7.8.7). Catalysed by holo-[acyl-carrier protein] synthase: YPA_2368; enterobactin synthetase component D / holo-[acyl-carrier protein] synthase: YPA_0876.
Acyl-carrier protein <=> Pantetheine 4'-phosphate. Acyl-carrier protein + H2O <=> Pantetheine 4'-phosphate + Apo-[acyl-carrier protein] (R01623, EC 3.1.4.14). Catalysed by acyl carrier protein phosphodiesterase: YPA_2688.
Pantetheine 4'-phosphate <=> Dephospho-CoA. Dephospho-CoA + H2O <=> Pantetheine 4'-phosphate + AMP (R03036, EC 3.6.1.9). Catalysed by nucleoside triphosphate diphosphatase: YPA_2876.
(S)-3-Hydroxybutanoyl-CoA <=> (R)-3-Hydroxybutanoyl-CoA (R03276, EC 5.1.2.3). Catalysed by 3-hydroxyacyl-CoA dehydrogenase / enoyl-CoA hydratase / 3-hydroxybutyryl-CoA epimerase: YPA_2097; 3-hydroxyacyl-CoA dehydrogenase / enoyl-CoA hydratase / 3-hydroxybutyryl-CoA epimerase / enoyl-CoA isomerase: YPA_3436.
Crotonoyl-CoA <=> Butanoyl-CoA. Butanoyl-CoA + NAD+ <=> Crotonoyl-CoA + NADH + H+ (R01171, EC 1.3.1.44). Catalysed by enoyl-[acyl-carrier protein] reductase / trans-2-enoyl-CoA reductase (NAD+): YPA_4149.
3-Oxopropanoate <=> beta-Alanine. beta-Alanine + 2-Oxoglutarate <=> 3-Oxopropanoate + L-Glutamate (R00908, EC 2.6.1.19). Catalysed by 4-aminobutyrate aminotransferase: YPA_2283.
Propanoyl-CoA <=> Propanoyl phosphate. Propanoyl-CoA + Orthophosphate <=> Propanoyl phosphate + CoA (R00921, EC 2.3.1.8). Catalysed by phosphate acetyltransferase: YPA_2056.
Propanoyl-CoA <=> 2-Methylacetoacetyl-CoA. Propanoyl-CoA + Acetyl-CoA <=> CoA + 2-Methylacetoacetyl-CoA (R00927, EC 2.3.1.16). Catalysed by acetyl-CoA acyltransferase: YPA_2098, YPA_3437.
2,5-Dichloro-4-oxohex-2-enedioate <=> 2,5-Dichloro-carboxymethylenebut-2-en-4-olide. 2,5-Dichloro-carboxymethylenebut-2-en-4-olide + H2O <=> 2,5-Dichloro-4-oxohex-2-enedioate (R06835, EC 3.1.1.45). Catalysed by carboxymethylenebutenolidase: YPA_0237.
Fumarate <=> L-Aspartate. L-Aspartate <=> Fumarate + Ammonia (R00490, EC 4.3.1.1). Catalysed by aspartate ammonia-lyase: YPA_3934.
L-Glutamate <=> L-Glutamine. L-Glutamine + H2O <=> L-Glutamate + Ammonia (R00256, EC 3.5.1.2, 6.3.5.5). Catalysed by glutaminase: YPA_0315, YPA_1322; carbamoyl-phosphate synthase large subunit: YPA_4075; carbamoyl-phosphate synthase small subunit: YPA_4074.
L-Glutamate <=> D-Glutamate (R00260, EC 5.1.1.3). Catalysed by glutamate racemase: YPA_0113.
2-Oxoglutarate <=> L-Glutamate. 2 L-Glutamate + NADP+ <=> L-Glutamine + 2-Oxoglutarate + NADPH + H+ (R00114, EC 1.4.1.13). Catalysed by glutamate synthase (NADPH) large chain: YPA_3746; glutamate synthase (NADPH) small chain: YPA_3745.
L-Glutamate <=> (S)-1-Pyrroline-5-carboxylate. (S)-1-Pyrroline-5-carboxylate + NAD+ + 2 H2O <=> L-Glutamate + NADH + H+ (R00707, EC 1.2.1.88). Catalysed by RHH-type transcriptional regulator, proline utilization regulon repressor / proline dehydrogenase / delta 1-pyrroline-5-carboxylate dehydrogenase: YPA_1229.
Glyoxylate <=> Glycolate. Glycolate + NADP+ <=> Glyoxylate + NADPH + H+ (R00465, EC 1.1.1.79). Catalysed by glyoxylate/hydroxypyruvate/2-ketogluconate reductase: YPA_3006.
(4R)-4-Hydroxy-2-oxoglutarate <=> L-erythro-4-Hydroxyglutamate. L-erythro-4-Hydroxyglutamate + 2-Oxoglutarate <=> (4R)-4-Hydroxy-2-oxoglutarate + L-Glutamate (R05052, EC 2.6.1.1). Catalysed by aspartate aminotransferase: YPA_0704.
L-erythro-4-Hydroxyglutamate <=> L-1-Pyrroline-3-hydroxy-5-carboxylate. L-1-Pyrroline-3-hydroxy-5-carboxylate + NAD+ + 2 H2O <=> L-erythro-4-Hydroxyglutamate + NADH + H+ (R04444, EC 1.2.1.88). Catalysed by RHH-type transcriptional regulator, proline utilization regulon repressor / proline dehydrogenase / delta 1-pyrroline-5-carboxylate dehydrogenase: YPA_1229.
L-erythro-4-Hydroxyglutamate <=> L-1-Pyrroline-3-hydroxy-5-carboxylate. L-1-Pyrroline-3-hydroxy-5-carboxylate + NADP+ + 2 H2O <=> L-erythro-4-Hydroxyglutamate + NADPH + H+ (R04445, EC 1.2.1.88). Catalysed by RHH-type transcriptional regulator, proline utilization regulon repressor / proline dehydrogenase / delta 1-pyrroline-5-carboxylate dehydrogenase: YPA_1229.
L-erythro-4-Hydroxyglutamate <=> L-4-Hydroxyglutamate semialdehyde. L-erythro-4-Hydroxyglutamate + NADH + H+ <=> L-4-Hydroxyglutamate semialdehyde + NAD+ + H2O (R05051, EC 1.2.1.88). Catalysed by RHH-type transcriptional regulator, proline utilization regulon repressor / proline dehydrogenase / delta 1-pyrroline-5-carboxylate dehydrogenase: YPA_1229.
Pyridoxine <=> Pyridoxine phosphate. ATP + Pyridoxine <=> ADP + Pyridoxine phosphate (R01909, EC 2.7.1.35). Catalysed by pyridoxine kinase: YPA_1714.
Pyridoxine <=> Pyridoxine phosphate. Pyridoxine + Orthophosphate <=> Pyridoxine phosphate + H2O (R01911, EC 3.1.3.74). Catalysed by sugar-phosphatase / pyridoxal phosphatase: YPA_0193.
Glycine <=> L-2-Amino-3-oxobutanoic acid. Acetyl-CoA + Glycine <=> CoA + L-2-Amino-3-oxobutanoic acid (R00371, EC 2.3.1.29). Catalysed by glycine C-acetyltransferase: YPA_3483.
Glycine <=> L-Threonine. L-Threonine <=> Glycine + Acetaldehyde (R00751, EC 4.1.2.48). Catalysed by threonine aldolase: YPA_0645.
L-Threonine <=> L-2-Amino-3-oxobutanoic acid. L-Threonine + NAD+ <=> L-2-Amino-3-oxobutanoic acid + NADH + H+ (R01465, EC 1.1.1.103). Catalysed by threonine 3-dehydrogenase: YPA_3482.
Ammonia <=> Hydroxylamine. Ammonia + NAD+ + H2O <=> Hydroxylamine + NADH + H+ (R00143, EC 1.7.99.1). Catalysed by hydroxylamine reductase: YPA_0649.
Carbamoyl phosphate + Oxamate <=> Oxalureate. Carbamoyl phosphate + Oxamate <=> Orthophosphate + Oxalureate (R02937, EC 2.1.3.5). Catalysed by oxamate carbamoyltransferase: YPA_2752.
Pyruvate <=> (S)-Lactate. (S)-Lactate + 2 Ferricytochrome c <=> Pyruvate + 2 Ferrocytochrome c + 2 H+ (R00196, EC 1.1.2.3). Catalysed by L-lactate dehydrogenase (cytochrome): YPA_0864.
Acetate <=> Acetyl adenylate. ATP + Acetate <=> Diphosphate + Acetyl adenylate (R00316, EC 6.2.1.1). Catalysed by acetyl-CoA synthetase: YPA_4031.
Acetyl adenylate <=> Acetyl-CoA. Acetyl adenylate + CoA <=> AMP + Acetyl-CoA (R00236, EC 6.2.1.1). Catalysed by acetyl-CoA synthetase: YPA_4031.
Methylphosphonate <=> alpha-D-Ribose 1-methylphosphonate 5-triphosphate. ATP + Methylphosphonate <=> alpha-D-Ribose 1-methylphosphonate 5-triphosphate + Adenine (R10185, EC 2.7.8.37). Catalysed by alpha-D-ribose 1-methylphosphonate 5-triphosphate synthase subunit PhnL: YPA_2964; alpha-D-ribose 1-methylphosphonate 5-triphosphate synthase subunit PhnI: YPA_2961; alpha-D-ribose 1-methylphosphonate 5-triphosphate synthase subunit PhnH: YPA_2960; alpha-D-ribose 1-methylphosphonate 5-triphosphate synthase subunit PhnG: YPA_2959.
alpha-D-Ribose 1-methylphosphonate 5-triphosphate <=> alpha-D-Ribose 1-methylphosphonate 5-phosphate. alpha-D-Ribose 1-methylphosphonate 5-triphosphate + H2O <=> alpha-D-Ribose 1-methylphosphonate 5-phosphate + Diphosphate (R10186, EC 3.6.1.63). Catalysed by alpha-D-ribose 1-methylphosphonate 5-triphosphate diphosphatase: YPA_2965.
alpha-D-Ribose 1-methylphosphonate 5-phosphate <=> alpha-D-Ribose 1,2-cyclic phosphate 5-phosphate. alpha-D-Ribose 1-methylphosphonate 5-phosphate + S-Adenosyl-L-methionine + Reduced acceptor <=> alpha-D-Ribose 1,2-cyclic phosphate 5-phosphate + Methane + L-Methionine + 5'-Deoxyadenosine + Acceptor (R10204, EC 4.7.1.1). Catalysed by alpha-D-ribose 1-methylphosphonate 5-phosphate C-P lyase: YPA_2962.
alpha-D-Ribose 1,2-cyclic phosphate 5-phosphate <=> D-Ribose 1,5-bisphosphate. alpha-D-Ribose 1,2-cyclic phosphate 5-phosphate + H2O <=> D-Ribose 1,5-bisphosphate (R10205, EC 3.1.4.55). Catalysed by phosphoribosyl 1,2-cyclic phosphate phosphodiesterase: YPA_2967.
D-Ribose 1,5-bisphosphate <=> 5-Phospho-alpha-D-ribose 1-diphosphate. D-Ribose 1,5-bisphosphate + ATP <=> 5-Phospho-alpha-D-ribose 1-diphosphate + ADP (R06836, EC 2.7.4.23). Catalysed by ribose 1,5-bisphosphokinase: YPA_2966.
Acetyl phosphate <=> Acetate. Acetyl phosphate + H2O <=> Acetate + Orthophosphate (R00317, EC 3.6.1.7). Catalysed by acylphosphatase: YPA_0738.
Pyruvate <=> Acetyl-CoA. Acetyl-CoA + Formate <=> CoA + Pyruvate (R00212, EC 2.3.1.54). Catalysed by formate C-acetyltransferase: YPA_0674.
Pyruvate <=> (R)-Lactate. (R)-Lactate + NAD+ <=> Pyruvate + NADH + H+ (R00704, EC 1.1.1.28). Catalysed by D-lactate dehydrogenase (quinone): YPA_0888; D-lactate dehydrogenase: YPA_1678.
Pyruvate <=> L-Cysteine. L-Cysteine + H2O <=> Hydrogen sulfide + Pyruvate + Ammonia (R00782, EC 4.4.1.13, 4.4.1.28). Catalysed by cysteine-S-conjugate beta-lyase: YPA_3111, YPA_4004; cysteine-S-conjugate beta-lyase: YPA_2195; L-cysteine desulfidase: YPA_2642.
L-Cystine <=> Thiocysteine. L-Cystine + H2O <=> Pyruvate + Ammonia + Thiocysteine (R02408, EC 4.4.1.13). Catalysed by cysteine-S-conjugate beta-lyase: YPA_3111, YPA_4004; cysteine-S-conjugate beta-lyase: YPA_2195.
L-Cysteate <=> 3-Sulfopyruvate. L-Cysteate + 2-Oxoglutarate <=> 3-Sulfopyruvate + L-Glutamate (R02433, EC 2.6.1.1). Catalysed by aspartate aminotransferase: YPA_0704.
D-Alanine <=> D-Alanyl-D-alanine. ATP + 2 D-Alanine <=> ADP + Orthophosphate + D-Alanyl-D-alanine (R01150, EC 6.3.2.4). Catalysed by D-alanine-D-alanine ligase: YPA_3544.
Pyruvate <=> Mercaptopyruvate. Mercaptopyruvate + Thioredoxin <=> Hydrogen sulfide + Pyruvate + Thioredoxin disulfide (R03105, EC 2.8.1.2). Catalysed by thiosulfate/3-mercaptopyruvate sulfurtransferase: YPA_0906.
L-Cysteine <=> D-Cysteine (R00903, EC 5.1.1.10). Catalysed by amino-acid racemase: YPA_2085; amino-acid racemase: YPA_1835.
D-Cysteine <=> Pyruvate. D-Cysteine + H2O <=> Hydrogen sulfide + Ammonia + Pyruvate (R01874, EC 4.4.1.15). Catalysed by D-cysteine desulfhydrase: YPA_1221.
Pyruvate <=> Acetate. Pyruvate + Ubiquinone + H2O <=> Acetate + Ubiquinol + CO2 (R03145, EC 1.2.5.1). Catalysed by pyruvate dehydrogenase (quinone): YPA_0647.
3-Sulfinylpyruvate <=> 3-Sulfino-L-alanine. 3-Sulfino-L-alanine + 2-Oxoglutarate <=> 3-Sulfinylpyruvate + L-Glutamate (R02619, EC 2.6.1.1). Catalysed by aspartate aminotransferase: YPA_0704.
L-Cysteine + [Enzyme]-cysteine <=> [Enzyme]-S-sulfanylcysteine. [Enzyme]-cysteine + L-Cysteine <=> [Enzyme]-S-sulfanylcysteine + L-Alanine (R07460, EC 2.8.1.7). Catalysed by cysteine desulfurase: YPA_1498, YPA_2337.
Pyruvate <=> (R)-Lactate. (R)-Lactate + Quinone <=> Pyruvate + Hydroquinone (R11591, EC 1.1.5.12). Catalysed by D-lactate dehydrogenase (quinone): YPA_0888.
Mercaptopyruvate <=> L-Cysteine. L-Cysteine + 2-Oxoglutarate <=> Mercaptopyruvate + Glutamate (R00896, EC 2.6.1.1). Catalysed by aspartate aminotransferase: YPA_0704.
Methylglyoxal <=> Hydroxyacetone. Methylglyoxal + NADPH + H+ <=> Hydroxyacetone + NADP+ (R02528, EC 1.1.1.-). Catalysed by NADP-dependent alcohol dehydrogenase: YPA_3114.
Phosphoenolpyruvate <=> Pyruvate. Nucleoside triphosphate + Pyruvate <=> NDP + Phosphoenolpyruvate (R02320, EC 2.7.1.40). Catalysed by pyruvate kinase: YPA_1447, YPA_1738.
Oxaloacetate <=> L-Aspartate. L-Aspartate + H2O + Oxygen <=> Oxaloacetate + Ammonia + Hydrogen peroxide (R00357, EC 1.4.3.16). Catalysed by L-aspartate oxidase: YPA_2444.
2-Oxoglutarate <=> Succinyl-CoA. 2-Oxoglutarate + CoA + NAD+ <=> Succinyl-CoA + CO2 + NADH + H+ (R08549, EC 1.2.1.105). Catalysed by 2-oxoglutarate dehydrogenase E1 component: YPA_0591; dihydrolipoyl dehydrogenase: YPA_0105, YPA_2919; 2-oxoglutarate dehydrogenase E2 component (dihydrolipoamide succinyltransferase): YPA_0592.
D-Glutamate <=> D-Glutamine. D-Glutamine + H2O <=> D-Glutamate + Ammonia (R01579, EC 3.5.1.2). Catalysed by glutaminase: YPA_0315, YPA_1322.
L-Glutamine <=> D-Glutamine (R00579, EC 5.1.1.10). Catalysed by amino-acid racemase: YPA_2085; amino-acid racemase: YPA_1835.
(3S)-Citramalyl-CoA <=> Itaconyl-CoA. (3S)-Citramalyl-CoA <=> Itaconyl-CoA + H2O (R02491, EC 4.2.1.56). Catalysed by itaconyl-CoA hydratase: YPA_1305.
Long-chain acyl-[acyl-carrier protein] <=> 5'-Methylthioadenosine. Acyl-[acyl-carrier protein] + S-Adenosyl-L-methionine <=> Acyl-carrier protein + 5'-Methylthioadenosine + N-Acyl-L-homoserine lactone (R08940, EC 2.3.1.184). Catalysed by acyl homoserine lactone synthase: YPA_0280, YPA_1954.
Succinate semialdehyde <=> 2,4-Dihydroxyhept-2-enedioate. Succinate semialdehyde + Pyruvate <=> 2,4-Dihydroxyhept-2-enedioate (R01647, EC 4.1.2.52). Catalysed by 4-hydroxy-2-oxoheptanedioate aldolase: YPA_1139.
2-Methylprop-2-enoyl-CoA <=> (S)-3-Hydroxyisobutyryl-CoA. 2-Methylprop-2-enoyl-CoA + H2O <=> (S)-3-Hydroxyisobutyryl-CoA (R04224, EC 4.2.1.17). Catalysed by 3-hydroxyacyl-CoA dehydrogenase / enoyl-CoA hydratase / 3-hydroxybutyryl-CoA epimerase: YPA_2097; 3-hydroxyacyl-CoA dehydrogenase / enoyl-CoA hydratase / 3-hydroxybutyryl-CoA epimerase / enoyl-CoA isomerase: YPA_3436.
